One subsystem of The Consensus Genome-Scale Metabolic Model of Yeast (hongzhonglu/digital_cell_course), a genome-scale metabolic model of Saccharomyces cerevisiae S288C: 26 reactions and 28 genes.

1. alanyl-tRNA synthetase, EC 6.1.1.7
   ATP + L-alanine + tRNA(Ala) → Ala-tRNA(Ala) + AMP + diphosphate  (cytoplasm)
   Genes: ALA1
   Evidence: PMID 7761427
   KEGG R03038; MetaNetX MNXR107903

2. arginyl-tRNA synthetase, EC 6.1.1.19
   ATP + L-arginine + tRNA(Arg) → AMP + Arg-tRNA(Arg) + diphosphate  (cytoplasm)
   Genes: YDR341C
   KEGG R03646; MetaNetX MNXR95950

3. Asparaginyl-tRNA synthetase, EC 6.1.1.22
   ATP + L-asparagine + tRNA(Asn) → AMP + Asn-tRNA(Asn) + diphosphate  (cytoplasm)
   Genes: DED81
   Evidence: PMID 9605503
   KEGG R03648; MetaNetX MNXR96064

4. asparaginyl-tRNA synthetase, miotchondrial, EC 6.1.1.22
   ATP + L-asparagine + tRNA(Asn) → AMP + Asn-tRNA(Asn) + diphosphate  (mitochondrion)
   Genes: SLM5
   Evidence: PMID 9605503
   KEGG R03648; MetaNetX MNXR96064

5. Aspartyl-tRNA synthetase, EC 6.1.1.12
   ATP + L-aspartate + tRNA(Asp) → AMP + Asp-tRNA(Asp) + diphosphate  (cytoplasm)
   Genes: DPS1
   Evidence: PMID 3902099
   KEGG R05577; MetaNetX MNXR96101

6. cysteinyl-tRNA synthetase, EC 6.1.1.16
   ATP + L-cysteine + tRNA(Cys) → AMP + Cys-tRNA(Cys) + diphosphate  (cytoplasm)
   Genes: CRS1
   Evidence: PMID 9523015
   KEGG R03650; MetaNetX MNXR97018

7. glutaminyl-tRNA synthetase, EC 6.1.1.18
   ATP + L-glutamine + tRNA(Gln) → AMP + diphosphate + Gln-tRNA(Gln)  (cytoplasm)
   Genes: GLN4
   Evidence: PMID 2991203
   KEGG R03652; MetaNetX MNXR100257

8. glutamyl-tRNA synthetase, EC 6.1.1.17
   ATP + L-glutamate + tRNA(Glu) → AMP + diphosphate + Glu-tRNA(Glu)  (cytoplasm)
   Genes: GUS1
   KEGG R05578; MetaNetX MNXR100295

9. glycyl-tRNA synthetase, EC 6.1.1.14
   ATP + L-glycine + tRNA(Gly) → AMP + diphosphate + Gly-tRNA(Gly)  (cytoplasm)
   Genes: GRS1 or GRS2
   Evidence: PMID 10874035
   KEGG R03654; MetaNetX MNXR100365

10. histidyl-tRNA synthetase, EC 6.1.1.21
   ATP + L-histidine + tRNA(His) → AMP + diphosphate + His-tRNA(His)  (cytoplasm)
   Genes: HTS1
   Evidence: PMID 1459448
   KEGG R03655; MetaNetX MNXR100643

11. isoleucyl-tRNA synthetase, EC 6.1.1.5
   ATP + L-isoleucine + tRNA(Ile) → AMP + diphosphate + Ile-tRNA(Ile)  (cytoplasm)
   Genes: ILS1
   Evidence: PMID 7619074
   KEGG R03656; MetaNetX MNXR100820

12. leucyl-tRNA synthetase, EC 6.1.1.4
   ATP + L-leucine + tRNA(Leu) → AMP + diphosphate + Leu-tRNA(Leu)  (cytoplasm)
   Genes: CDC60
   Evidence: PMID 9742237
   KEGG R03657; MetaNetX MNXR101053

13. leucyl-tRNA synthetase, EC 6.1.1.4
   ATP + L-leucine + tRNA(Leu) → AMP + diphosphate + Leu-tRNA(Leu)  (mitochondrion)
   Genes: NAM2
   Evidence: PMID 1990003
   KEGG R03657; MetaNetX MNXR101053

14. lysyl-tRNA synthetase, EC 6.1.1.6
   ATP + L-lysine + tRNA(Lys) → AMP + diphosphate + Lys-tRNA(Lys)  (cytoplasm)
   Genes: KRS1
   Evidence: PMID 2903861
   KEGG R03658; MetaNetX MNXR101264

15. lysyl-tRNA synthetase, EC 6.1.1.6
   ATP + L-lysine + tRNA(Lys) → AMP + diphosphate + Lys-tRNA(Lys)  (mitochondrion)
   Genes: MSK1
   Evidence: PMID 2016746
   KEGG R03658; MetaNetX MNXR101264

16. methionyl-tRNA synthetase, EC 6.1.1.10
   ATP + L-methionine + tRNA(Met) → AMP + diphosphate + Met-tRNA(Met)  (cytoplasm)
   Genes: MES1
   Evidence: PMID 6304034
   KEGG R03659; MetaNetX MNXR101488

17. phenylalanyl-tRNA synthetase, EC 6.1.1.20
   ATP + L-phenylalanine + tRNA(Phe) → AMP + diphosphate + Phe-tRNA(Phe)  (cytoplasm)
   Genes: FRS2 and FRS1
   Evidence: PMID 3049607
   KEGG R03660; MetaNetX MNXR102634

18. prolyl-tRNA synthetase, EC 6.1.1.15
   ATP + L-proline + tRNA(Pro) → AMP + diphosphate + Pro-tRNA(Pro)  (cytoplasm)
   Genes: YHR020W
   KEGG R03661; MetaNetX MNXR103208
   Note: model.S(601,719) curated (PR #222)

19. seryl-tRNA synthetase, EC 6.1.1.11
   ATP + L-serine + tRNA(Ser) → AMP + diphosphate + Ser-tRNA(Ser)  (cytoplasm)
   Genes: SES1 or DIA4
   Evidence: PMID 3031581
   KEGG R03662; MetaNetX MNXR104350

20. threonyl-tRNA synthetase, EC 6.1.1.3
   ATP + L-threonine + tRNA(Thr) → AMP + diphosphate + Thr-tRNA(Thr)  (cytoplasm)
   Genes: THS1
   Evidence: PMID 2995918
   KEGG R03663; MetaNetX MNXR104848

21. threonyl-tRNA synthetase, EC 6.1.1.3
   ATP + L-threonine + tRNA(Thr) → AMP + diphosphate + Thr-tRNA(Thr)  (mitochondrion)
   Genes: MST1
   Evidence: PMID 2999113
   KEGG R03663; MetaNetX MNXR104848

22. tryptophanyl-tRNA synthetase, EC 6.1.1.2
   ATP + L-tryptophan + tRNA(Trp) → AMP + diphosphate + Trp-tRNA(Trp)  (cytoplasm)
   Genes: WRS1
   Evidence: PMID 9046085
   KEGG R03664; MetaNetX MNXR104948

23. tyrosyl-tRNA synthetase, EC 6.1.1.1
   ATP + L-tyrosine + tRNA(Tyr) → AMP + diphosphate + Tyr-tRNA(Tyr)  (cytoplasm)
   Genes: TYS1
   Evidence: PMID 8509419
   KEGG R02918; MetaNetX MNXR105001

24. valyl-tRNA synthetase, EC 6.1.1.9
   ATP + L-valine + tRNA(Val) → AMP + diphosphate + Val-tRNA(Val)  (cytoplasm)
   Genes: VAS1
   Evidence: PMID 3294828
   KEGG R03665; MetaNetX MNXR105186

25. valyl-tRNA synthetase, EC 6.1.1.9
   ATP + L-valine + tRNA(Val) → AMP + diphosphate + Val-tRNA(Val)  (mitochondrion)
   Genes: VAS1
   Evidence: PMID 3294828
   KEGG R03665; MetaNetX MNXR105186

26. L-proline:tRNA(Pro) ligase (AMP-forming), EC 6.1.1.15
   ATP + L-proline + tRNA(Pro) → AMP + diphosphate + Pro-tRNA(Pro)  (mitochondrion)
   Genes: AIM10
   KEGG R03661; MetaNetX MNXR103208
   Note: added after new annotation (PR #142)

Subsystem: tRNA metabolism